# Probable phospholipid-transporting ATPase IG (gene ATP11C, UniProt Q8NB49, HMDBP01131); also called ATPase IQ, ATPase class VI type 11C (part 2 of 22)

Organism: Homo sapiens

## Associated metabolites
PC(20:1(11Z)/P-18:1(9Z)); PC(20:2(11Z,14Z)/14:0); PC(20:2(11Z,14Z)/14:1(9Z)); PC(20:2(11Z,14Z)/15:0); PC(20:2(11Z,14Z)/16:0); PC(20:2(11Z,14Z)/16:1(9Z)); PC(20:2(11Z,14Z)/18:0); PC(20:2(11Z,14Z)/18:1(11Z)); PC(20:2(11Z,14Z)/18:1(9Z)); PC(20:2(11Z,14Z)/18:2(9Z,12Z)); PC(20:2(11Z,14Z)/18:3(6Z,9Z,12Z)); PC(20:2(11Z,14Z)/18:3(9Z,12Z,15Z)); PC(20:2(11Z,14Z)/18:4(6Z,9Z,12Z,15Z)); PC(20:2(11Z,14Z)/20:0); PC(20:2(11Z,14Z)/20:1(11Z)); PC(20:2(11Z,14Z)/20:2(11Z,14Z)); PC(20:2(11Z,14Z)/20:3(5Z,8Z,11Z)); PC(20:2(11Z,14Z)/20:3(8Z,11Z,14Z)); PC(20:2(11Z,14Z)/20:4(5Z,8Z,11Z,14Z)); PC(20:2(11Z,14Z)/20:4(8Z,11Z,14Z,17Z)); PC(20:2(11Z,14Z)/20:5(5Z,8Z,11Z,14Z,17Z)); PC(20:2(11Z,14Z)/22:0); PC(20:2(11Z,14Z)/22:1(13Z)); PC(20:2(11Z,14Z)/22:2(13Z,16Z)); PC(20:2(11Z,14Z)/22:4(7Z,10Z,13Z,16Z)); PC(20:2(11Z,14Z)/22:5(4Z,7Z,10Z,13Z,16Z)); PC(20:2(11Z,14Z)/22:5(7Z,10Z,13Z,16Z,19Z)); PC(20:2(11Z,14Z)/22:6(4Z,7Z,10Z,13Z,16Z,19Z)); PC(20:2(11Z,14Z)/24:0); PC(20:2(11Z,14Z)/24:1(15Z)); PC(20:2(11Z,14Z)/P-16:0); PC(20:2(11Z,14Z)/P-18:0); PC(20:2(11Z,14Z)/P-18:1(11Z)); PC(20:2(11Z,14Z)/P-18:1(9Z)); PC(20:3(5Z,8Z,11Z)/14:0); PC(20:3(5Z,8Z,11Z)/14:1(9Z)); PC(20:3(5Z,8Z,11Z)/15:0); PC(20:3(5Z,8Z,11Z)/16:0); PC(20:3(5Z,8Z,11Z)/16:1(9Z)); PC(20:3(5Z,8Z,11Z)/18:0); PC(20:3(5Z,8Z,11Z)/18:1(11Z)); PC(20:3(5Z,8Z,11Z)/18:1(9Z)); PC(20:3(5Z,8Z,11Z)/18:2(9Z,12Z)); PC(20:3(5Z,8Z,11Z)/18:3(6Z,9Z,12Z)); PC(20:3(5Z,8Z,11Z)/18:3(9Z,12Z,15Z)); PC(20:3(5Z,8Z,11Z)/18:4(6Z,9Z,12Z,15Z)); PC(20:3(5Z,8Z,11Z)/20:0); PC(20:3(5Z,8Z,11Z)/20:1(11Z)); PC(20:3(5Z,8Z,11Z)/20:2(11Z,14Z)); PC(20:3(5Z,8Z,11Z)/20:3(5Z,8Z,11Z)); PC(20:3(5Z,8Z,11Z)/20:3(8Z,11Z,14Z)); PC(20:3(5Z,8Z,11Z)/20:4(5Z,8Z,11Z,14Z)); PC(20:3(5Z,8Z,11Z)/20:4(8Z,11Z,14Z,17Z)); PC(20:3(5Z,8Z,11Z)/20:5(5Z,8Z,11Z,14Z,17Z)); PC(20:3(5Z,8Z,11Z)/22:0); PC(20:3(5Z,8Z,11Z)/22:1(13Z)); PC(20:3(5Z,8Z,11Z)/22:2(13Z,16Z)); PC(20:3(5Z,8Z,11Z)/22:4(7Z,10Z,13Z,16Z)); PC(20:3(5Z,8Z,11Z)/22:5(4Z,7Z,10Z,13Z,16Z)); PC(20:3(5Z,8Z,11Z)/22:5(7Z,10Z,13Z,16Z,19Z)); PC(20:3(5Z,8Z,11Z)/22:6(4Z,7Z,10Z,13Z,16Z,19Z)); PC(20:3(5Z,8Z,11Z)/24:0); PC(20:3(5Z,8Z,11Z)/24:1(15Z)); PC(20:3(5Z,8Z,11Z)/P-16:0); PC(20:3(5Z,8Z,11Z)/P-18:0); PC(20:3(5Z,8Z,11Z)/P-18:1(11Z)); PC(20:3(5Z,8Z,11Z)/P-18:1(9Z)); PC(20:3(8Z,11Z,14Z)/14:0); PC(20:3(8Z,11Z,14Z)/14:1(9Z)); PC(20:3(8Z,11Z,14Z)/15:0); PC(20:3(8Z,11Z,14Z)/16:0); PC(20:3(8Z,11Z,14Z)/16:1(9Z)); PC(20:3(8Z,11Z,14Z)/18:0); PC(20:3(8Z,11Z,14Z)/18:1(11Z)); PC(20:3(8Z,11Z,14Z)/18:1(9Z)); PC(20:3(8Z,11Z,14Z)/18:2(9Z,12Z)); PC(20:3(8Z,11Z,14Z)/18:3(6Z,9Z,12Z)); PC(20:3(8Z,11Z,14Z)/18:3(9Z,12Z,15Z)); PC(20:3(8Z,11Z,14Z)/18:4(6Z,9Z,12Z,15Z)); PC(20:3(8Z,11Z,14Z)/20:0); PC(20:3(8Z,11Z,14Z)/20:2(11Z,14Z)); PC(20:3(8Z,11Z,14Z)/20:3(5Z,8Z,11Z)); PC(20:3(8Z,11Z,14Z)/20:3(8Z,11Z,14Z)); PC(20:3(8Z,11Z,14Z)/20:4(5Z,8Z,11Z,14Z)); PC(20:3(8Z,11Z,14Z)/20:4(8Z,11Z,14Z,17Z)); PC(20:3(8Z,11Z,14Z)/20:5(5Z,8Z,11Z,14Z,17Z)); PC(20:3(8Z,11Z,14Z)/22:0); PC(20:3(8Z,11Z,14Z)/22:1(13Z)); PC(20:3(8Z,11Z,14Z)/22:2(13Z,16Z)); PC(20:3(8Z,11Z,14Z)/22:4(7Z,10Z,13Z,16Z)); PC(20:3(8Z,11Z,14Z)/22:5(4Z,7Z,10Z,13Z,16Z)); PC(20:3(8Z,11Z,14Z)/22:5(7Z,10Z,13Z,16Z,19Z)); PC(20:3(8Z,11Z,14Z)/22:6(4Z,7Z,10Z,13Z,16Z,19Z)); PC(20:3(8Z,11Z,14Z)/24:0); PC(20:3(8Z,11Z,14Z)/24:1(15Z)); PC(20:3(8Z,11Z,14Z)/P-16:0); PC(20:3(8Z,11Z,14Z)/P-18:0); PC(20:3(8Z,11Z,14Z)/P-18:1(11Z)); PC(20:3(8Z,11Z,14Z)/P-18:1(9Z)); PC(20:4(5Z,8Z,11Z,14Z)/14:0); PC(20:4(5Z,8Z,11Z,14Z)/14:1(9Z)); PC(20:4(5Z,8Z,11Z,14Z)/15:0); PC(20:4(5Z,8Z,11Z,14Z)/16:0); PC(20:4(5Z,8Z,11Z,14Z)/16:1(9Z)); PC(20:4(5Z,8Z,11Z,14Z)/18:0); PC(20:4(5Z,8Z,11Z,14Z)/18:1(11Z)); PC(20:4(5Z,8Z,11Z,14Z)/18:1(9Z)); PC(20:4(5Z,8Z,11Z,14Z)/18:2(9Z,12Z)); PC(20:4(5Z,8Z,11Z,14Z)/18:3(6Z,9Z,12Z)); PC(20:4(5Z,8Z,11Z,14Z)/18:3(9Z,12Z,15Z)); PC(20:4(5Z,8Z,11Z,14Z)/18:4(6Z,9Z,12Z,15Z)); PC(20:4(5Z,8Z,11Z,14Z)/20:0); PC(20:4(5Z,8Z,11Z,14Z)/20:1(11Z)); PC(20:4(5Z,8Z,11Z,14Z)/20:2(11Z,14Z)); PC(20:4(5Z,8Z,11Z,14Z)/20:3(5Z,8Z,11Z)); PC(20:4(5Z,8Z,11Z,14Z)/20:3(8Z,11Z,14Z)); PC(20:4(5Z,8Z,11Z,14Z)/20:4(5Z,8Z,11Z,14Z)); PC(20:4(5Z,8Z,11Z,14Z)/20:4(8Z,11Z,14Z,17Z)); PC(20:4(5Z,8Z,11Z,14Z)/20:5(5Z,8Z,11Z,14Z,17Z)); PC(20:4(5Z,8Z,11Z,14Z)/22:0); PC(20:4(5Z,8Z,11Z,14Z)/22:1(13Z)); PC(20:4(5Z,8Z,11Z,14Z)/22:2(13Z,16Z)); PC(20:4(5Z,8Z,11Z,14Z)/22:4(7Z,10Z,13Z,16Z)); PC(20:4(5Z,8Z,11Z,14Z)/22:5(4Z,7Z,10Z,13Z,16Z)); PC(20:4(5Z,8Z,11Z,14Z)/22:5(7Z,10Z,13Z,16Z,19Z)); PC(20:4(5Z,8Z,11Z,14Z)/22:6(4Z,7Z,10Z,13Z,16Z,19Z)); PC(20:4(5Z,8Z,11Z,14Z)/24:0); PC(20:4(5Z,8Z,11Z,14Z)/24:1(15Z)); PC(20:4(5Z,8Z,11Z,14Z)/P-16:0); PC(20:4(5Z,8Z,11Z,14Z)/P-18:0); PC(20:4(5Z,8Z,11Z,14Z)/P-18:1(11Z)); PC(20:4(5Z,8Z,11Z,14Z)/P-18:1(9Z)); PC(20:4(8Z,11Z,14Z,17Z)/14:0); PC(20:4(8Z,11Z,14Z,17Z)/14:1(9Z)); PC(20:4(8Z,11Z,14Z,17Z)/15:0); PC(20:4(8Z,11Z,14Z,17Z)/16:0); PC(20:4(8Z,11Z,14Z,17Z)/16:1(9Z)); PC(20:4(8Z,11Z,14Z,17Z)/18:0); PC(20:4(8Z,11Z,14Z,17Z)/18:1(11Z)); PC(20:4(8Z,11Z,14Z,17Z)/18:1(9Z)); PC(20:4(8Z,11Z,14Z,17Z)/18:2(9Z,12Z)); PC(20:4(8Z,11Z,14Z,17Z)/18:3(6Z,9Z,12Z)); PC(20:4(8Z,11Z,14Z,17Z)/18:3(9Z,12Z,15Z)); PC(20:4(8Z,11Z,14Z,17Z)/18:4(6Z,9Z,12Z,15Z)); PC(20:4(8Z,11Z,14Z,17Z)/20:0); PC(20:4(8Z,11Z,14Z,17Z)/20:1(11Z)); PC(20:4(8Z,11Z,14Z,17Z)/20:2(11Z,14Z)); PC(20:4(8Z,11Z,14Z,17Z)/20:3(5Z,8Z,11Z)); PC(20:4(8Z,11Z,14Z,17Z)/20:3(8Z,11Z,14Z)); PC(20:4(8Z,11Z,14Z,17Z)/20:4(5Z,8Z,11Z,14Z)); PC(20:4(8Z,11Z,14Z,17Z)/20:4(8Z,11Z,14Z,17Z)); PC(20:4(8Z,11Z,14Z,17Z)/20:5(5Z,8Z,11Z,14Z,17Z)); PC(20:4(8Z,11Z,14Z,17Z)/22:0); PC(20:4(8Z,11Z,14Z,17Z)/22:1(13Z)); PC(20:4(8Z,11Z,14Z,17Z)/22:2(13Z,16Z)); PC(20:4(8Z,11Z,14Z,17Z)/22:4(7Z,10Z,13Z,16Z)); PC(20:4(8Z,11Z,14Z,17Z)/22:5(4Z,7Z,10Z,13Z,16Z)); PC(20:4(8Z,11Z,14Z,17Z)/22:5(7Z,10Z,13Z,16Z,19Z)); PC(20:4(8Z,11Z,14Z,17Z)/22:6(4Z,7Z,10Z,13Z,16Z,19Z)); PC(20:4(8Z,11Z,14Z,17Z)/24:0); PC(20:4(8Z,11Z,14Z,17Z)/24:1(15Z)); PC(20:4(8Z,11Z,14Z,17Z)/P-16:0); PC(20:4(8Z,11Z,14Z,17Z)/P-18:0); PC(20:4(8Z,11Z,14Z,17Z)/P-18:1(11Z)); PC(20:4(8Z,11Z,14Z,17Z)/P-18:1(9Z)); PC(20:5(5Z,8Z,11Z,14Z,17Z)/14:0); PC(20:5(5Z,8Z,11Z,14Z,17Z)/14:1(9Z)); PC(20:5(5Z,8Z,11Z,14Z,17Z)/15:0); PC(20:5(5Z,8Z,11Z,14Z,17Z)/16:0); PC(20:5(5Z,8Z,11Z,14Z,17Z)/16:1(9Z)); PC(20:5(5Z,8Z,11Z,14Z,17Z)/18:0); PC(20:5(5Z,8Z,11Z,14Z,17Z)/18:1(11Z)); PC(20:5(5Z,8Z,11Z,14Z,17Z)/18:1(9Z)); PC(20:5(5Z,8Z,11Z,14Z,17Z)/18:2(9Z,12Z)); PC(20:5(5Z,8Z,11Z,14Z,17Z)/18:3(6Z,9Z,12Z)); PC(20:5(5Z,8Z,11Z,14Z,17Z)/18:3(9Z,12Z,15Z)); PC(20:5(5Z,8Z,11Z,14Z,17Z)/18:4(6Z,9Z,12Z,15Z)); PC(20:5(5Z,8Z,11Z,14Z,17Z)/20:0); PC(20:5(5Z,8Z,11Z,14Z,17Z)/20:1(11Z)); PC(20:5(5Z,8Z,11Z,14Z,17Z)/20:2(11Z,14Z)); PC(20:5(5Z,8Z,11Z,14Z,17Z)/20:3(5Z,8Z,11Z)); PC(20:5(5Z,8Z,11Z,14Z,17Z)/20:3(8Z,11Z,14Z)); PC(20:5(5Z,8Z,11Z,14Z,17Z)/20:4(5Z,8Z,11Z,14Z)); PC(20:5(5Z,8Z,11Z,14Z,17Z)/20:4(8Z,11Z,14Z,17Z)); PC(20:5(5Z,8Z,11Z,14Z,17Z)/20:5(5Z,8Z,11Z,14Z,17Z)); PC(20:5(5Z,8Z,11Z,14Z,17Z)/22:0); PC(20:5(5Z,8Z,11Z,14Z,17Z)/22:1(13Z)); PC(20:5(5Z,8Z,11Z,14Z,17Z)/22:2(13Z,16Z)); PC(20:5(5Z,8Z,11Z,14Z,17Z)/22:4(7Z,10Z,13Z,16Z)); PC(20:5(5Z,8Z,11Z,14Z,17Z)/22:5(4Z,7Z,10Z,13Z,16Z)); PC(20:5(5Z,8Z,11Z,14Z,17Z)/22:5(7Z,10Z,13Z,16Z,19Z)); PC(20:5(5Z,8Z,11Z,14Z,17Z)/22:6(4Z,7Z,10Z,13Z,16Z,19Z)); PC(20:5(5Z,8Z,11Z,14Z,17Z)/24:0); PC(20:5(5Z,8Z,11Z,14Z,17Z)/24:1(15Z)); PC(20:5(5Z,8Z,11Z,14Z,17Z)/P-16:0); PC(20:5(5Z,8Z,11Z,14Z,17Z)/P-18:0); PC(20:5(5Z,8Z,11Z,14Z,17Z)/P-18:1(11Z)); PC(20:5(5Z,8Z,11Z,14Z,17Z)/P-18:1(9Z)); PC(22:0/14:0); PC(22:0/14:1(9Z)); PC(22:0/15:0); PC(22:0/16:0); PC(22:0/16:1(9Z)); PC(22:0/18:0); PC(22:0/18:1(11Z)); PC(22:0/18:1(9Z)); PC(22:0/18:2(9Z,12Z)); PC(22:0/18:3(6Z,9Z,12Z)); PC(22:0/18:3(9Z,12Z,15Z)); PC(22:0/18:4(6Z,9Z,12Z,15Z)); PC(22:0/20:0); PC(22:0/20:1(11Z)); PC(22:0/20:2(11Z,14Z)); PC(22:0/20:3(5Z,8Z,11Z)); PC(22:0/20:3(8Z,11Z,14Z)); PC(22:0/20:4(5Z,8Z,11Z,14Z)); PC(22:0/20:4(8Z,11Z,14Z,17Z)); PC(22:0/20:5(5Z,8Z,11Z,14Z,17Z)); PC(22:0/22:0); PC(22:0/22:1(13Z)); PC(22:0/22:2(13Z,16Z)); PC(22:0/22:4(7Z,10Z,13Z,16Z)); PC(22:0/22:5(4Z,7Z,10Z,13Z,16Z)); PC(22:0/22:5(7Z,10Z,13Z,16Z,19Z)); PC(22:0/22:6(4Z,7Z,10Z,13Z,16Z,19Z)); PC(22:0/24:0); PC(22:0/24:1(15Z)); PC(22:0/P-16:0); PC(22:0/P-18:0); PC(22:0/P-18:1(11Z)); PC(22:0/P-18:1(9Z)); PC(22:1(13Z)/14:0); PC(22:1(13Z)/14:1(9Z)); PC(22:1(13Z)/15:0); PC(22:1(13Z)/16:0); PC(22:1(13Z)/16:1(9Z)); PC(22:1(13Z)/18:0); PC(22:1(13Z)/18:1(9Z)); PC(22:1(13Z)/18:2(9Z,12Z)); PC(22:1(13Z)/18:3(6Z,9Z,12Z)); PC(22:1(13Z)/18:3(9Z,12Z,15Z)); PC(22:1(13Z)/18:4(6Z,9Z,12Z,15Z)); PC(22:1(13Z)/20:0); PC(22:1(13Z)/20:1(11Z)); PC(22:1(13Z)/20:2(11Z,14Z)); PC(22:1(13Z)/20:3(5Z,8Z,11Z)); PC(22:1(13Z)/20:3(8Z,11Z,14Z)); PC(22:1(13Z)/20:4(5Z,8Z,11Z,14Z)); PC(22:1(13Z)/20:4(8Z,11Z,14Z,17Z)); PC(22:1(13Z)/20:5(5Z,8Z,11Z,14Z,17Z)); PC(22:1(13Z)/22:0); PC(22:1(13Z)/22:1(13Z)); PC(22:1(13Z)/22:2(13Z,16Z)); PC(22:1(13Z)/22:4(7Z,10Z,13Z,16Z)); PC(22:1(13Z)/22:5(4Z,7Z,10Z,13Z,16Z)); PC(22:1(13Z)/22:5(7Z,10Z,13Z,16Z,19Z)); PC(22:1(13Z)/22:6(4Z,7Z,10Z,13Z,16Z,19Z)); PC(22:1(13Z)/24:0); PC(22:1(13Z)/24:1(15Z)); PC(22:1(13Z)/P-16:0); PC(22:1(13Z)/P-18:0); PC(22:1(13Z)/P-18:1(11Z)); PC(22:1(13Z)/P-18:1(9Z)); PC(22:2(13Z,16Z)/14:0); PC(22:2(13Z,16Z)/14:1(9Z)); PC(22:2(13Z,16Z)/15:0); PC(22:2(13Z,16Z)/16:0); PC(22:2(13Z,16Z)/16:1(9Z)); PC(22:2(13Z,16Z)/18:0); PC(22:2(13Z,16Z)/18:1(11Z)); PC(22:2(13Z,16Z)/18:1(9Z)); PC(22:2(13Z,16Z)/18:2(9Z,12Z)); PC(22:2(13Z,16Z)/18:3(6Z,9Z,12Z)); PC(22:2(13Z,16Z)/18:3(9Z,12Z,15Z)); PC(22:2(13Z,16Z)/18:4(6Z,9Z,12Z,15Z)); PC(22:2(13Z,16Z)/20:0); PC(22:2(13Z,16Z)/20:1(11Z)); PC(22:2(13Z,16Z)/20:2(11Z,14Z)); PC(22:2(13Z,16Z)/20:3(5Z,8Z,11Z)); PC(22:2(13Z,16Z)/20:3(8Z,11Z,14Z)); PC(22:2(13Z,16Z)/20:4(5Z,8Z,11Z,14Z)); PC(22:2(13Z,16Z)/20:4(8Z,11Z,14Z,17Z)); PC(22:2(13Z,16Z)/20:5(5Z,8Z,11Z,14Z,17Z)); PC(22:2(13Z,16Z)/22:0); PC(22:2(13Z,16Z)/22:1(13Z)); PC(22:2(13Z,16Z)/22:2(13Z,16Z)); PC(22:2(13Z,16Z)/22:4(7Z,10Z,13Z,16Z)); PC(22:2(13Z,16Z)/22:5(4Z,7Z,10Z,13Z,16Z)); PC(22:2(13Z,16Z)/22:5(7Z,10Z,13Z,16Z,19Z)); PC(22:2(13Z,16Z)/22:6(4Z,7Z,10Z,13Z,16Z,19Z)); PC(22:2(13Z,16Z)/24:0); PC(22:2(13Z,16Z)/24:1(15Z)); PC(22:2(13Z,16Z)/P-16:0); PC(22:2(13Z,16Z)/P-18:0); PC(22:2(13Z,16Z)/P-18:1(11Z)); PC(22:2(13Z,16Z)/P-18:1(9Z)); PC(22:4(7Z,10Z,13Z,16Z)/14:0); PC(22:4(7Z,10Z,13Z,16Z)/14:1(9Z)); PC(22:4(7Z,10Z,13Z,16Z)/15:0); PC(22:4(7Z,10Z,13Z,16Z)/16:0); PC(22:4(7Z,10Z,13Z,16Z)/16:1(9Z)); PC(22:4(7Z,10Z,13Z,16Z)/18:0); PC(22:4(7Z,10Z,13Z,16Z)/18:1(11Z)); PC(22:4(7Z,10Z,13Z,16Z)/18:1(9Z)); PC(22:4(7Z,10Z,13Z,16Z)/18:2(9Z,12Z)); PC(22:4(7Z,10Z,13Z,16Z)/18:3(6Z,9Z,12Z)); PC(22:4(7Z,10Z,13Z,16Z)/18:3(9Z,12Z,15Z)); PC(22:4(7Z,10Z,13Z,16Z)/18:4(6Z,9Z,12Z,15Z)); PC(22:4(7Z,10Z,13Z,16Z)/20:0); PC(22:4(7Z,10Z,13Z,16Z)/20:1(11Z)); PC(22:4(7Z,10Z,13Z,16Z)/20:2(11Z,14Z)); PC(22:4(7Z,10Z,13Z,16Z)/20:3(5Z,8Z,11Z)); PC(22:4(7Z,10Z,13Z,16Z)/20:3(8Z,11Z,14Z)); PC(22:4(7Z,10Z,13Z,16Z)/20:4(5Z,8Z,11Z,14Z)); PC(22:4(7Z,10Z,13Z,16Z)/20:4(8Z,11Z,14Z,17Z)); PC(22:4(7Z,10Z,13Z,16Z)/20:5(5Z,8Z,11Z,14Z,17Z)); PC(22:4(7Z,10Z,13Z,16Z)/22:0); PC(22:4(7Z,10Z,13Z,16Z)/22:1(13Z)); PC(22:4(7Z,10Z,13Z,16Z)/22:2(13Z,16Z)); PC(22:4(7Z,10Z,13Z,16Z)/22:4(7Z,10Z,13Z,16Z)); PC(22:4(7Z,10Z,13Z,16Z)/22:5(4Z,7Z,10Z,13Z,16Z)); PC(22:4(7Z,10Z,13Z,16Z)/22:5(7Z,10Z,13Z,16Z,19Z)); PC(22:4(7Z,10Z,13Z,16Z)/22:6(4Z,7Z,10Z,13Z,16Z,19Z)); PC(22:4(7Z,10Z,13Z,16Z)/24:0); PC(22:4(7Z,10Z,13Z,16Z)/24:1(15Z)); PC(22:4(7Z,10Z,13Z,16Z)/P-16:0); PC(22:4(7Z,10Z,13Z,16Z)/P-18:0); PC(22:4(7Z,10Z,13Z,16Z)/P-18:1(11Z)); PC(22:4(7Z,10Z,13Z,16Z)/P-18:1(9Z)); PC(22:5(4Z,7Z,10Z,13Z,16Z)/14:0); PC(22:5(4Z,7Z,10Z,13Z,16Z)/14:1(9Z)); PC(22:5(4Z,7Z,10Z,13Z,16Z)/15:0); PC(22:5(4Z,7Z,10Z,13Z,16Z)/16:0); PC(22:5(4Z,7Z,10Z,13Z,16Z)/16:1(9Z)); PC(22:5(4Z,7Z,10Z,13Z,16Z)/18:0); PC(22:5(4Z,7Z,10Z,13Z,16Z)/18:1(11Z)); PC(22:5(4Z,7Z,10Z,13Z,16Z)/18:1(9Z)); PC(22:5(4Z,7Z,10Z,13Z,16Z)/18:2(9Z,12Z)); PC(22:5(4Z,7Z,10Z,13Z,16Z)/18:3(6Z,9Z,12Z)); PC(22:5(4Z,7Z,10Z,13Z,16Z)/18:3(9Z,12Z,15Z)); PC(22:5(4Z,7Z,10Z,13Z,16Z)/18:4(6Z,9Z,12Z,15Z)); PC(22:5(4Z,7Z,10Z,13Z,16Z)/20:0); PC(22:5(4Z,7Z,10Z,13Z,16Z)/20:1(11Z)); PC(22:5(4Z,7Z,10Z,13Z,16Z)/20:2(11Z,14Z)); PC(22:5(4Z,7Z,10Z,13Z,16Z)/20:3(5Z,8Z,11Z)); PC(22:5(4Z,7Z,10Z,13Z,16Z)/20:3(8Z,11Z,14Z)); PC(22:5(4Z,7Z,10Z,13Z,16Z)/20:4(5Z,8Z,11Z,14Z)); PC(22:5(4Z,7Z,10Z,13Z,16Z)/20:4(8Z,11Z,14Z,17Z)); PC(22:5(4Z,7Z,10Z,13Z,16Z)/20:5(5Z,8Z,11Z,14Z,17Z)); PC(22:5(4Z,7Z,10Z,13Z,16Z)/22:0); PC(22:5(4Z,7Z,10Z,13Z,16Z)/22:1(13Z)); PC(22:5(4Z,7Z,10Z,13Z,16Z)/22:2(13Z,16Z)); PC(22:5(4Z,7Z,10Z,13Z,16Z)/22:4(7Z,10Z,13Z,16Z)); PC(22:5(4Z,7Z,10Z,13Z,16Z)/22:5(4Z,7Z,10Z,13Z,16Z)); PC(22:5(4Z,7Z,10Z,13Z,16Z)/22:5(7Z,10Z,13Z,16Z,19Z)); PC(22:5(4Z,7Z,10Z,13Z,16Z)/22:6(4Z,7Z,10Z,13Z,16Z,19Z)); PC(22:5(4Z,7Z,10Z,13Z,16Z)/24:0); PC(22:5(4Z,7Z,10Z,13Z,16Z)/24:1(15Z)); PC(22:5(4Z,7Z,10Z,13Z,16Z)/P-16:0); PC(22:5(4Z,7Z,10Z,13Z,16Z)/P-18:0); PC(22:5(4Z,7Z,10Z,13Z,16Z)/P-18:1(11Z)); PC(22:5(4Z,7Z,10Z,13Z,16Z)/P-18:1(9Z)); PC(22:5(7Z,10Z,13Z,16Z,19Z)/14:0); PC(22:5(7Z,10Z,13Z,16Z,19Z)/14:1(9Z)); PC(22:5(7Z,10Z,13Z,16Z,19Z)/15:0); PC(22:5(7Z,10Z,13Z,16Z,19Z)/16:0); PC(22:5(7Z,10Z,13Z,16Z,19Z)/16:1(9Z)); PC(22:5(7Z,10Z,13Z,16Z,19Z)/18:0); PC(22:5(7Z,10Z,13Z,16Z,19Z)/18:1(11Z)); PC(22:5(7Z,10Z,13Z,16Z,19Z)/18:1(9Z)); PC(22:5(7Z,10Z,13Z,16Z,19Z)/18:2(9Z,12Z)); PC(22:5(7Z,10Z,13Z,16Z,19Z)/18:3(6Z,9Z,12Z)); PC(22:5(7Z,10Z,13Z,16Z,19Z)/18:3(9Z,12Z,15Z)); PC(22:5(7Z,10Z,13Z,16Z,19Z)/18:4(6Z,9Z,12Z,15Z)); PC(22:5(7Z,10Z,13Z,16Z,19Z)/20:0); PC(22:5(7Z,10Z,13Z,16Z,19Z)/20:1(11Z)); PC(22:5(7Z,10Z,13Z,16Z,19Z)/20:2(11Z,14Z)); PC(22:5(7Z,10Z,13Z,16Z,19Z)/20:3(5Z,8Z,11Z)); PC(22:5(7Z,10Z,13Z,16Z,19Z)/20:3(8Z,11Z,14Z)); PC(22:5(7Z,10Z,13Z,16Z,19Z)/20:4(5Z,8Z,11Z,14Z)); PC(22:5(7Z,10Z,13Z,16Z,19Z)/20:4(8Z,11Z,14Z,17Z)); PC(22:5(7Z,10Z,13Z,16Z,19Z)/20:5(5Z,8Z,11Z,14Z,17Z)); PC(22:5(7Z,10Z,13Z,16Z,19Z)/22:0); PC(22:5(7Z,10Z,13Z,16Z,19Z)/22:1(13Z)); PC(22:5(7Z,10Z,13Z,16Z,19Z)/22:2(13Z,16Z)); PC(22:5(7Z,10Z,13Z,16Z,19Z)/22:4(7Z,10Z,13Z,16Z)); PC(22:5(7Z,10Z,13Z,16Z,19Z)/22:5(4Z,7Z,10Z,13Z,16Z)); PC(22:5(7Z,10Z,13Z,16Z,19Z)/22:5(7Z,10Z,13Z,16Z,19Z)); PC(22:5(7Z,10Z,13Z,16Z,19Z)/22:6(4Z,7Z,10Z,13Z,16Z,19Z)); PC(22:5(7Z,10Z,13Z,16Z,19Z)/24:0); PC(22:5(7Z,10Z,13Z,16Z,19Z)/24:1(15Z)); PC(22:5(7Z,10Z,13Z,16Z,19Z)/P-16:0); PC(22:5(7Z,10Z,13Z,16Z,19Z)/P-18:0); PC(22:5(7Z,10Z,13Z,16Z,19Z)/P-18:1(11Z)); PC(22:5(7Z,10Z,13Z,16Z,19Z)/P-18:1(9Z)); PC(22:6(4Z,7Z,10Z,13Z,16Z,19Z)/14:0); PC(22:6(4Z,7Z,10Z,13Z,16Z,19Z)/14:1(9Z)); PC(22:6(4Z,7Z,10Z,13Z,16Z,19Z)/15:0); PC(22:6(4Z,7Z,10Z,13Z,16Z,19Z)/16:0); PC(22:6(4Z,7Z,10Z,13Z,16Z,19Z)/16:1(9Z)); PC(22:6(4Z,7Z,10Z,13Z,16Z,19Z)/18:0); PC(22:6(4Z,7Z,10Z,13Z,16Z,19Z)/18:1(11Z)); PC(22:6(4Z,7Z,10Z,13Z,16Z,19Z)/18:1(9Z)); PC(22:6(4Z,7Z,10Z,13Z,16Z,19Z)/18:2(9Z,12Z)); PC(22:6(4Z,7Z,10Z,13Z,16Z,19Z)/18:3(6Z,9Z,12Z)); PC(22:6(4Z,7Z,10Z,13Z,16Z,19Z)/18:3(9Z,12Z,15Z)); PC(22:6(4Z,7Z,10Z,13Z,16Z,19Z)/18:4(6Z,9Z,12Z,15Z)); PC(22:6(4Z,7Z,10Z,13Z,16Z,19Z)/20:0); PC(22:6(4Z,7Z,10Z,13Z,16Z,19Z)/20:1(11Z)); PC(22:6(4Z,7Z,10Z,13Z,16Z,19Z)/20:2(11Z,14Z)); PC(22:6(4Z,7Z,10Z,13Z,16Z,19Z)/20:3(5Z,8Z,11Z)); PC(22:6(4Z,7Z,10Z,13Z,16Z,19Z)/20:3(8Z,11Z,14Z)); PC(22:6(4Z,7Z,10Z,13Z,16Z,19Z)/20:4(5Z,8Z,11Z,14Z)); PC(22:6(4Z,7Z,10Z,13Z,16Z,19Z)/20:4(8Z,11Z,14Z,17Z)); PC(22:6(4Z,7Z,10Z,13Z,16Z,19Z)/20:5(5Z,8Z,11Z,14Z,17Z)); PC(22:6(4Z,7Z,10Z,13Z,16Z,19Z)/22:0); PC(22:6(4Z,7Z,10Z,13Z,16Z,19Z)/22:1(13Z)); PC(22:6(4Z,7Z,10Z,13Z,16Z,19Z)/22:2(13Z,16Z)); PC(22:6(4Z,7Z,10Z,13Z,16Z,19Z)/22:4(7Z,10Z,13Z,16Z)); PC(22:6(4Z,7Z,10Z,13Z,16Z,19Z)/22:5(4Z,7Z,10Z,13Z,16Z)); PC(22:6(4Z,7Z,10Z,13Z,16Z,19Z)/22:5(7Z,10Z,13Z,16Z,19Z)); PC(22:6(4Z,7Z,10Z,13Z,16Z,19Z)/22:6(4Z,7Z,10Z,13Z,16Z,19Z)); PC(22:6(4Z,7Z,10Z,13Z,16Z,19Z)/24:0); PC(22:6(4Z,7Z,10Z,13Z,16Z,19Z)/24:1(15Z)); PC(22:6(4Z,7Z,10Z,13Z,16Z,19Z)/P-16:0); PC(22:6(4Z,7Z,10Z,13Z,16Z,19Z)/P-18:0); PC(22:6(4Z,7Z,10Z,13Z,16Z,19Z)/P-18:1(11Z)); PC(22:6(4Z,7Z,10Z,13Z,16Z,19Z)/P-18:1(9Z)); PC(24:0/14:0); PC(24:0/14:1(9Z)); PC(24:0/15:0); PC(24:0/16:0); PC(24:0/16:1(9Z)); PC(24:0/18:0); PC(24:0/18:1(11Z)); PC(24:0/18:1(9Z)); PC(24:0/18:2(9Z,12Z)); PC(24:0/18:3(6Z,9Z,12Z)); PC(24:0/18:3(9Z,12Z,15Z)); PC(24:0/18:4(6Z,9Z,12Z,15Z)); PC(24:0/20:0); PC(24:0/20:1(11Z)); PC(24:0/20:2(11Z,14Z)); PC(24:0/20:3(5Z,8Z,11Z)); PC(24:0/20:3(8Z,11Z,14Z)); PC(24:0/20:4(5Z,8Z,11Z,14Z)); PC(24:0/20:4(8Z,11Z,14Z,17Z)); PC(24:0/20:5(5Z,8Z,11Z,14Z,17Z)); PC(24:0/22:0); PC(24:0/22:1(13Z)); PC(24:0/22:2(13Z,16Z)); PC(24:0/22:4(7Z,10Z,13Z,16Z)); PC(24:0/22:5(4Z,7Z,10Z,13Z,16Z)); PC(24:0/22:5(7Z,10Z,13Z,16Z,19Z)); PC(24:0/22:6(4Z,7Z,10Z,13Z,16Z,19Z)); PC(24:0/24:0); PC(24:0/24:1(15Z)); PC(24:0/P-16:0); PC(24:0/P-18:0); PC(24:0/P-18:1(11Z)); PC(24:0/P-18:1(9Z)); PC(24:1(15Z)/14:0); PC(24:1(15Z)/14:1(9Z)); PC(24:1(15Z)/15:0); PC(24:1(15Z)/16:0); PC(24:1(15Z)/16:1(9Z)); PC(24:1(15Z)/18:0); PC(24:1(15Z)/18:1(11Z)); PC(24:1(15Z)/18:1(9Z)); PC(24:1(15Z)/18:2(9Z,12Z)); PC(24:1(15Z)/18:3(6Z,9Z,12Z)); PC(24:1(15Z)/18:3(9Z,12Z,15Z)); PC(24:1(15Z)/18:4(6Z,9Z,12Z,15Z)); PC(24:1(15Z)/20:0); PC(24:1(15Z)/20:1(11Z)); PC(24:1(15Z)/20:2(11Z,14Z)); PC(24:1(15Z)/20:3(5Z,8Z,11Z)); PC(24:1(15Z)/20:3(8Z,11Z,14Z)); PC(24:1(15Z)/20:4(5Z,8Z,11Z,14Z)); PC(24:1(15Z)/20:4(8Z,11Z,14Z,17Z)); PC(24:1(15Z)/20:5(5Z,8Z,11Z,14Z,17Z)); PC(24:1(15Z)/22:0); PC(24:1(15Z)/22:1(13Z)); PC(24:1(15Z)/22:2(13Z,16Z)); PC(24:1(15Z)/22:4(7Z,10Z,13Z,16Z)); PC(24:1(15Z)/22:5(4Z,7Z,10Z,13Z,16Z)); PC(24:1(15Z)/22:5(7Z,10Z,13Z,16Z,19Z)); PC(24:1(15Z)/22:6(4Z,7Z,10Z,13Z,16Z,19Z)); PC(24:1(15Z)/24:0); PC(24:1(15Z)/24:1(15Z)); PC(24:1(15Z)/P-16:0); PC(24:1(15Z)/P-18:0); PC(24:1(15Z)/P-18:1(11Z)); PC(24:1(15Z)/P-18:1(9Z)); PE(14:0/14:0); PE(14:0/14:1(9Z)); PE(14:0/15:0); PE(14:0/16:0); PE(14:0/16:1(9Z)); PE(14:0/18:0); PE(14:0/18:1(11Z)); PE(14:0/18:1(9Z)); PE(14:0/18:2(9Z,12Z)); PE(14:0/18:3(6Z,9Z,12Z)); PE(14:0/18:3(9Z,12Z,15Z)); PE(14:0/18:4(6Z,9Z,12Z,15Z)); PE(14:0/20:0); PE(14:0/20:1(11Z)); PE(14:0/20:2(11Z,14Z)); PE(14:0/20:3(5Z,8Z,11Z)); PE(14:0/20:3(8Z,11Z,14Z)); PE(14:0/20:4(5Z,8Z,11Z,14Z)); PE(14:0/20:4(8Z,11Z,14Z,17Z)); PE(14:0/20:5(5Z,8Z,11Z,14Z,17Z)); PE(14:0/22:0); PE(14:0/22:1(13Z)); PE(14:0/22:2(13Z,16Z)); PE(14:0/22:4(7Z,10Z,13Z,16Z)); PE(14:0/22:5(4Z,7Z,10Z,13Z,16Z)); PE(14:0/22:5(7Z,10Z,13Z,16Z,19Z)); PE(14:0/22:6(4Z,7Z,10Z,13Z,16Z,19Z)); PE(14:0/24:0); PE(14:0/24:1(15Z)); PE(14:0/P-16:0); PE(14:0/P-18:0); PE(14:0/P-18:1(11Z)); PE(14:0/P-18:1(9Z)); PE(14:1(9Z)/14:0); PE(14:1(9Z)/14:1(9Z)); PE(14:1(9Z)/15:0); PE(14:1(9Z)/16:0); PE(14:1(9Z)/16:1(9Z)); PE(14:1(9Z)/18:0); PE(14:1(9Z)/18:1(11Z)); PE(14:1(9Z)/18:1(9Z)); PE(14:1(9Z)/18:2(9Z,12Z)); PE(14:1(9Z)/18:3(6Z,9Z,12Z)); PE(14:1(9Z)/18:3(9Z,12Z,15Z)); PE(14:1(9Z)/18:4(6Z,9Z,12Z,15Z)); PE(14:1(9Z)/20:0); PE(14:1(9Z)/20:1(11Z)); PE(14:1(9Z)/20:2(11Z,14Z)); PE(14:1(9Z)/20:3(5Z,8Z,11Z)); PE(14:1(9Z)/20:3(8Z,11Z,14Z)); PE(14:1(9Z)/20:4(5Z,8Z,11Z,14Z)); PE(14:1(9Z)/20:4(8Z,11Z,14Z,17Z)); PE(14:1(9Z)/20:5(5Z,8Z,11Z,14Z,17Z)); PE(14:1(9Z)/22:0); PE(14:1(9Z)/22:1(13Z)); PE(14:1(9Z)/22:2(13Z,16Z)); PE(14:1(9Z)/22:4(7Z,10Z,13Z,16Z)); PE(14:1(9Z)/22:5(4Z,7Z,10Z,13Z,16Z)); PE(14:1(9Z)/22:5(7Z,10Z,13Z,16Z,19Z)); PE(14:1(9Z)/22:6(4Z,7Z,10Z,13Z,16Z,19Z)); PE(14:1(9Z)/24:0); PE(14:1(9Z)/24:1(15Z)); PE(14:1(9Z)/P-16:0); PE(14:1(9Z)/P-18:0); PE(14:1(9Z)/P-18:1(11Z)); PE(14:1(9Z)/P-18:1(9Z)); PE(15:0/14:0); PE(15:0/14:1(9Z)); PE(15:0/15:0); PE(15:0/16:0); PE(15:0/16:1(9Z)); PE(15:0/18:0); PE(15:0/18:1(11Z)); PE(15:0/18:1(9Z)); PE(15:0/18:2(9Z,12Z)); PE(15:0/18:3(6Z,9Z,12Z)); PE(15:0/18:3(9Z,12Z,15Z)); PE(15:0/18:4(6Z,9Z,12Z,15Z)); PE(15:0/20:0); PE(15:0/20:1(11Z)); PE(15:0/20:2(11Z,14Z)); PE(15:0/20:3(5Z,8Z,11Z)); PE(15:0/20:3(8Z,11Z,14Z)); PE(15:0/20:4(5Z,8Z,11Z,14Z)); PE(15:0/20:4(8Z,11Z,14Z,17Z)); PE(15:0/20:5(5Z,8Z,11Z,14Z,17Z)); PE(15:0/22:0); PE(15:0/22:1(13Z)); PE(15:0/22:2(13Z,16Z)); PE(15:0/22:4(7Z,10Z,13Z,16Z)); PE(15:0/22:5(4Z,7Z,10Z,13Z,16Z)); PE(15:0/22:5(7Z,10Z,13Z,16Z,19Z)); PE(15:0/22:6(4Z,7Z,10Z,13Z,16Z,19Z)); PE(15:0/24:0); PE(15:0/24:1(15Z)); PE(15:0/P-16:0); PE(15:0/P-18:0); PE(15:0/P-18:1(11Z)); PE(15:0/P-18:1(9Z)); PE(16:0/14:0); PE(16:0/14:1(9Z)); PE(16:0/15:0); PE(16:0/16:0); PE(16:0/16:1(9Z)); PE(16:0/18:0); PE(16:0/18:1(11Z)); PE(16:0/18:1(9Z)); PE(16:0/18:2(9Z,12Z)); PE(16:0/18:3(6Z,9Z,12Z)); PE(16:0/18:3(9Z,12Z,15Z)); PE(16:0/18:4(6Z,9Z,12Z,15Z)); PE(16:0/20:0); PE(16:0/20:1(11Z)); PE(16:0/20:2(11Z,14Z)); PE(16:0/20:3(5Z,8Z,11Z)); PE(16:0/20:3(8Z,11Z,14Z)); PE(16:0/20:4(5Z,8Z,11Z,14Z)); PE(16:0/20:4(8Z,11Z,14Z,17Z)); PE(16:0/20:5(5Z,8Z,11Z,14Z,17Z)); PE(16:0/22:0); PE(16:0/22:1(13Z)); PE(16:0/22:2(13Z,16Z)); PE(16:0/22:4(7Z,10Z,13Z,16Z)); PE(16:0/22:5(4Z,7Z,10Z,13Z,16Z)); PE(16:0/22:5(7Z,10Z,13Z,16Z,19Z)); PE(16:0/22:6(4Z,7Z,10Z,13Z,16Z,19Z)); PE(16:0/24:0); PE(16:0/24:1(15Z)); PE(16:0/P-16:0); PE(16:0/P-18:0); PE(16:0/P-18:1(11Z)); PE(16:0/P-18:1(9Z)); PE(16:1(9Z)/14:0); PE(16:1(9Z)/14:1(9Z)); PE(16:1(9Z)/15:0); PE(16:1(9Z)/16:0); PE(16:1(9Z)/16:1(9Z)); PE(16:1(9Z)/18:0); PE(16:1(9Z)/18:1(11Z)); PE(16:1(9Z)/18:1(9Z)); PE(16:1(9Z)/18:2(9Z,12Z)); PE(16:1(9Z)/18:3(6Z,9Z,12Z)); PE(16:1(9Z)/18:3(9Z,12Z,15Z)); PE(16:1(9Z)/18:4(6Z,9Z,12Z,15Z)); PE(16:1(9Z)/20:0); PE(16:1(9Z)/20:1(11Z)); PE(16:1(9Z)/20:2(11Z,14Z)); PE(16:1(9Z)/20:3(5Z,8Z,11Z)); PE(16:1(9Z)/20:3(8Z,11Z,14Z)); PE(16:1(9Z)/20:4(5Z,8Z,11Z,14Z)); PE(16:1(9Z)/20:4(8Z,11Z,14Z,17Z)); PE(16:1(9Z)/20:5(5Z,8Z,11Z,14Z,17Z)); PE(16:1(9Z)/22:0); PE(16:1(9Z)/22:1(13Z)); PE(16:1(9Z)/22:2(13Z,16Z)); PE(16:1(9Z)/22:4(7Z,10Z,13Z,16Z)); PE(16:1(9Z)/22:5(4Z,7Z,10Z,13Z,16Z)); PE(16:1(9Z)/22:5(7Z,10Z,13Z,16Z,19Z)); PE(16:1(9Z)/22:6(4Z,7Z,10Z,13Z,16Z,19Z)); PE(16:1(9Z)/24:0); PE(16:1(9Z)/24:1(15Z)); PE(16:1(9Z)/P-16:0); PE(16:1(9Z)/P-18:0); PE(16:1(9Z)/P-18:1(11Z)); PE(16:1(9Z)/P-18:1(9Z)); PE(18:0/14:0); PE(18:0/14:1(9Z)); PE(18:0/15:0); PE(18:0/16:0); PE(18:0/16:1(9Z)); PE(18:0/18:0); PE(18:0/18:1(11Z)); PE(18:0/18:1(9Z)); PE(18:0/18:2(9Z,12Z)); PE(18:0/18:3(6Z,9Z,12Z)); PE(18:0/18:3(9Z,12Z,15Z)); PE(18:0/18:4(6Z,9Z,12Z,15Z)); PE(18:0/20:0); PE(18:0/20:1(11Z)); PE(18:0/20:2(11Z,14Z)); PE(18:0/20:3(5Z,8Z,11Z)); PE(18:0/20:3(8Z,11Z,14Z)); PE(18:0/20:4(5Z,8Z,11Z,14Z)); PE(18:0/20:4(8Z,11Z,14Z,17Z)); PE(18:0/20:5(5Z,8Z,11Z,14Z,17Z)); PE(18:0/22:0); PE(18:0/22:1(13Z)); PE(18:0/22:2(13Z,16Z)); PE(18:0/22:4(7Z,10Z,13Z,16Z)); PE(18:0/22:5(4Z,7Z,10Z,13Z,16Z)); PE(18:0/22:5(7Z,10Z,13Z,16Z,19Z)); PE(18:0/22:6(4Z,7Z,10Z,13Z,16Z,19Z)); PE(18:0/24:0); PE(18:0/24:1(15Z)); PE(18:0/P-16:0); PE(18:0/P-18:0); PE(18:0/P-18:1(11Z)); PE(18:0/P-18:1(9Z)); PE(18:1(11Z)/14:0); PE(18:1(11Z)/14:1(9Z)); PE(18:1(11Z)/15:0); PE(18:1(11Z)/16:0); PE(18:1(11Z)/16:1(9Z)); PE(18:1(11Z)/18:0); PE(18:1(11Z)/18:1(11Z)); PE(18:1(11Z)/18:1(9Z)); PE(18:1(11Z)/18:2(9Z,12Z)); PE(18:1(11Z)/18:3(6Z,9Z,12Z)); PE(18:1(11Z)/18:3(9Z,12Z,15Z)); PE(18:1(11Z)/18:4(6Z,9Z,12Z,15Z)); PE(18:1(11Z)/20:0); PE(18:1(11Z)/20:1(11Z)); PE(18:1(11Z)/20:2(11Z,14Z)); PE(18:1(11Z)/20:3(5Z,8Z,11Z)); PE(18:1(11Z)/20:3(8Z,11Z,14Z)); PE(18:1(11Z)/20:4(5Z,8Z,11Z,14Z)); PE(18:1(11Z)/20:4(8Z,11Z,14Z,17Z)); PE(18:1(11Z)/20:5(5Z,8Z,11Z,14Z,17Z)); PE(18:1(11Z)/22:0); PE(18:1(11Z)/22:1(13Z)); PE(18:1(11Z)/22:2(13Z,16Z)); PE(18:1(11Z)/22:4(7Z,10Z,13Z,16Z)); PE(18:1(11Z)/22:5(4Z,7Z,10Z,13Z,16Z)); PE(18:1(11Z)/22:5(7Z,10Z,13Z,16Z,19Z)); PE(18:1(11Z)/22:6(4Z,7Z,10Z,13Z,16Z,19Z)); PE(18:1(11Z)/24:0); PE(18:1(11Z)/24:1(15Z)); PE(18:1(11Z)/P-16:0); PE(18:1(11Z)/P-18:0); PE(18:1(11Z)/P-18:1(11Z)); PE(18:1(11Z)/P-18:1(9Z)); PE(18:1(9Z)/14:0); PE(18:1(9Z)/14:1(9Z)); PE(18:1(9Z)/15:0); PE(18:1(9Z)/16:0); PE(18:1(9Z)/16:1(9Z)); PE(18:1(9Z)/18:0); PE(18:1(9Z)/18:1(11Z)); PE(18:1(9Z)/18:1(9Z)); PE(18:1(9Z)/18:2(9Z,12Z)); PE(18:1(9Z)/18:3(6Z,9Z,12Z)); PE(18:1(9Z)/18:3(9Z,12Z,15Z)); PE(18:1(9Z)/18:4(6Z,9Z,12Z,15Z)); PE(18:1(9Z)/20:0); PE(18:1(9Z)/20:1(11Z)); PE(18:1(9Z)/20:2(11Z,14Z)); PE(18:1(9Z)/20:3(5Z,8Z,11Z)); PE(18:1(9Z)/20:3(8Z,11Z,14Z)); PE(18:1(9Z)/20:4(5Z,8Z,11Z,14Z)); PE(18:1(9Z)/20:4(8Z,11Z,14Z,17Z)); PE(18:1(9Z)/20:5(5Z,8Z,11Z,14Z,17Z)); PE(18:1(9Z)/22:0); PE(18:1(9Z)/22:1(13Z)); PE(18:1(9Z)/22:2(13Z,16Z)); PE(18:1(9Z)/22:4(7Z,10Z,13Z,16Z)); PE(18:1(9Z)/22:5(4Z,7Z,10Z,13Z,16Z)); PE(18:1(9Z)/22:5(7Z,10Z,13Z,16Z,19Z)); PE(18:1(9Z)/22:6(4Z,7Z,10Z,13Z,16Z,19Z)); PE(18:1(9Z)/24:0); PE(18:1(9Z)/24:1(15Z)); PE(18:1(9Z)/P-16:0); PE(18:1(9Z)/P-18:0); PE(18:1(9Z)/P-18:1(11Z)); PE(18:1(9Z)/P-18:1(9Z)); PE(18:2(9Z,12Z)/14:0); PE(18:2(9Z,12Z)/14:1(9Z))